ecModel (SysBioChalmers/EnzymeConstrained_humanModels): Estrogen metabolism (part 3 of 8)
Organism: Homo sapiens
1455 reactions and 67 genes.

382. (No6) (HMR_2054No6)
   2.1786e-05 prot_P51589 [extracellular] + pmet_HMR_2054 [endoplasmic reticulum] -> 16alpha-hydroxyestrone [endoplasmic reticulum] + H2O [endoplasmic reticulum] + NADP+ [endoplasmic reticulum]
   Genes: CYP2J2

383. (No7) (HMR_2054No7)
   5.3163e-06 prot_P11511 [extracellular] + pmet_HMR_2054 [endoplasmic reticulum] -> 16alpha-hydroxyestrone [endoplasmic reticulum] + H2O [endoplasmic reticulum] + NADP+ [endoplasmic reticulum]
   Genes: CYP19A1

384. (No8) (HMR_2054No8)
   2.1786e-05 prot_Q16678 [extracellular] + pmet_HMR_2054 [endoplasmic reticulum] -> 16alpha-hydroxyestrone [endoplasmic reticulum] + H2O [endoplasmic reticulum] + NADP+ [endoplasmic reticulum]
   Genes: CYP1B1

385. (No9) (HMR_2054No9)
   1.177e-05 prot_P11712 [extracellular] + pmet_HMR_2054 [endoplasmic reticulum] -> 16alpha-hydroxyestrone [endoplasmic reticulum] + H2O [endoplasmic reticulum] + NADP+ [endoplasmic reticulum]
   Genes: CYP2C9

386. (No10) (HMR_2054No10)
   2.1786e-05 prot_P10632 [extracellular] + pmet_HMR_2054 [endoplasmic reticulum] -> 16alpha-hydroxyestrone [endoplasmic reticulum] + H2O [endoplasmic reticulum] + NADP+ [endoplasmic reticulum]
   Genes: CYP2C8

387. (No11) (HMR_2054No11)
   2.1786e-05 prot_P04798 [extracellular] + pmet_HMR_2054 [endoplasmic reticulum] -> 16alpha-hydroxyestrone [endoplasmic reticulum] + H2O [endoplasmic reticulum] + NADP+ [endoplasmic reticulum]
   Genes: CYP1A1

388. (No12) (HMR_2054No12)
   2.1786e-05 prot_P05177 [extracellular] + pmet_HMR_2054 [endoplasmic reticulum] -> 16alpha-hydroxyestrone [endoplasmic reticulum] + H2O [endoplasmic reticulum] + NADP+ [endoplasmic reticulum]
   Genes: CYP1A2

389. (No13) (HMR_2054No13)
   2.1786e-05 prot_P13584 [extracellular] + pmet_HMR_2054 [endoplasmic reticulum] -> 16alpha-hydroxyestrone [endoplasmic reticulum] + H2O [endoplasmic reticulum] + NADP+ [endoplasmic reticulum]
   Genes: CYP4B1

390. (No14) (HMR_2054No14)
   2.1786e-05 prot_Q7Z449 [extracellular] + pmet_HMR_2054 [endoplasmic reticulum] -> 16alpha-hydroxyestrone [endoplasmic reticulum] + H2O [endoplasmic reticulum] + NADP+ [endoplasmic reticulum]
   Genes: CYP2U1

391. (No15) (HMR_2054No15)
   2.1786e-05 prot_P08684 [extracellular] + pmet_HMR_2054 [endoplasmic reticulum] -> 16alpha-hydroxyestrone [endoplasmic reticulum] + H2O [endoplasmic reticulum] + NADP+ [endoplasmic reticulum]
   Genes: CYP3A4

392. (No16) (HMR_2054No16)
   2.1786e-05 prot_P24462 [extracellular] + pmet_HMR_2054 [endoplasmic reticulum] -> 16alpha-hydroxyestrone [endoplasmic reticulum] + H2O [endoplasmic reticulum] + NADP+ [endoplasmic reticulum]
   Genes: CYP3A7

393. (No17) (HMR_2054No17)
   1.177e-05 prot_P33261 [extracellular] + pmet_HMR_2054 [endoplasmic reticulum] -> 16alpha-hydroxyestrone [endoplasmic reticulum] + H2O [endoplasmic reticulum] + NADP+ [endoplasmic reticulum]
   Genes: CYP2C19

394. (No18) (HMR_2054No18)
   2.1786e-05 prot_Q96SQ9 [extracellular] + pmet_HMR_2054 [endoplasmic reticulum] -> 16alpha-hydroxyestrone [endoplasmic reticulum] + H2O [endoplasmic reticulum] + NADP+ [endoplasmic reticulum]
   Genes: CYP2S1

395. (No19) (HMR_2054No19)
   0.0006065 prot_Q9HBI6 [extracellular] + pmet_HMR_2054 [endoplasmic reticulum] -> 16alpha-hydroxyestrone [endoplasmic reticulum] + H2O [endoplasmic reticulum] + NADP+ [endoplasmic reticulum]
   Genes: CYP4F11

396. (No20) (HMR_2054No20)
   2.1786e-05 prot_Q86W10 [extracellular] + pmet_HMR_2054 [endoplasmic reticulum] -> 16alpha-hydroxyestrone [endoplasmic reticulum] + H2O [endoplasmic reticulum] + NADP+ [endoplasmic reticulum]
   Genes: CYP4Z1

397. (No21) (HMR_2054No21)
   2.1786e-05 prot_Q9HCS2 [extracellular] + pmet_HMR_2054 [endoplasmic reticulum] -> 16alpha-hydroxyestrone [endoplasmic reticulum] + H2O [endoplasmic reticulum] + NADP+ [endoplasmic reticulum]
   Genes: CYP4F12

398. (No22) (HMR_2054No22)
   2.1786e-05 prot_Q8N118 [extracellular] + pmet_HMR_2054 [endoplasmic reticulum] -> 16alpha-hydroxyestrone [endoplasmic reticulum] + H2O [endoplasmic reticulum] + NADP+ [endoplasmic reticulum]
   Genes: CYP4X1

399. (No23) (HMR_2054No23)
   2.1786e-05 prot_P98187 [extracellular] + pmet_HMR_2054 [endoplasmic reticulum] -> 16alpha-hydroxyestrone [endoplasmic reticulum] + H2O [endoplasmic reticulum] + NADP+ [endoplasmic reticulum]
   Genes: CYP4F8

400. (No24) (HMR_2054No24)
   1.177e-05 prot_P20813 [extracellular] + pmet_HMR_2054 [endoplasmic reticulum] -> 16alpha-hydroxyestrone [endoplasmic reticulum] + H2O [endoplasmic reticulum] + NADP+ [endoplasmic reticulum]
   Genes: CYP2B6

401. (No25) (HMR_2054No25)
   2.1786e-05 prot_P24903 [extracellular] + pmet_HMR_2054 [endoplasmic reticulum] -> 16alpha-hydroxyestrone [endoplasmic reticulum] + H2O [endoplasmic reticulum] + NADP+ [endoplasmic reticulum]
   Genes: CYP2F1

402. (No26) (HMR_2054No26)
   2.1786e-05 prot_Q16696 [extracellular] + pmet_HMR_2054 [endoplasmic reticulum] -> 16alpha-hydroxyestrone [endoplasmic reticulum] + H2O [endoplasmic reticulum] + NADP+ [endoplasmic reticulum]
   Genes: CYP2A13

403. (No27) (HMR_2054No27)
   2.1786e-05 prot_P20853 [extracellular] + pmet_HMR_2054 [endoplasmic reticulum] -> 16alpha-hydroxyestrone [endoplasmic reticulum] + H2O [endoplasmic reticulum] + NADP+ [endoplasmic reticulum]
   Genes: CYP2A7

404. (No28) (HMR_2054No28)
   1.177e-05 prot_P11509 [extracellular] + pmet_HMR_2054 [endoplasmic reticulum] -> 16alpha-hydroxyestrone [endoplasmic reticulum] + H2O [endoplasmic reticulum] + NADP+ [endoplasmic reticulum]
   Genes: CYP2A6

405. (No1) (HMR_2057No1)
   estrone [endoplasmic reticulum] + H+ [endoplasmic reticulum] + NADPH [endoplasmic reticulum] + O2 [endoplasmic reticulum] + 2.1786e-05 prot_P08684 [extracellular] -> 2-hydroxyestrone [endoplasmic reticulum] + H2O [endoplasmic reticulum] + NADP+ [endoplasmic reticulum]
   Genes: CYP3A4

406. (arm) (arm_HMR_2059)
   2-hydroxyestrone + SAM -> pmet_HMR_2059  (endoplasmic reticulum)
   Genes: COMT or LRRC51

407. (No1) (HMR_2059No1)
   0.00028058 prot_P21964 [extracellular] + pmet_HMR_2059 [endoplasmic reticulum] -> 2-methoxyestrone [endoplasmic reticulum] + H+ [endoplasmic reticulum] + SAH [endoplasmic reticulum]
   Genes: COMT

408. (reversible) (arm) (arm_HMR_2059_REV)
   2-methoxyestrone + H+ + SAH -> pmet_HMR_2059_REV  (endoplasmic reticulum)
   Genes: COMT or LRRC51

409. (reversible) (No1) (HMR_2059_REVNo1)
   0.00028058 prot_P21964 [extracellular] + pmet_HMR_2059_REV [endoplasmic reticulum] -> 2-hydroxyestrone [endoplasmic reticulum] + SAM [endoplasmic reticulum]
   Genes: COMT

410. (arm) (arm_HMR_2063)
   2-hydroxyestrone + H2O2 -> pmet_HMR_2063  (endoplasmic reticulum)
   Genes: MPO or TPO or PRDX6 or EPX or LPO

411. (No1) (HMR_2063No1)
   8.6806e-07 prot_P05164 [extracellular] + pmet_HMR_2063 [endoplasmic reticulum] -> estrone-2,3-semiquinone [endoplasmic reticulum] + 2 H+ [endoplasmic reticulum] + H2O [endoplasmic reticulum]
   Genes: MPO

412. (reversible) (arm) (arm_HMR_2063_REV)
   estrone-2,3-semiquinone + 2 H+ + H2O -> pmet_HMR_2063_REV  (endoplasmic reticulum)
   Genes: MPO or TPO or PRDX6 or EPX or LPO

413. (reversible) (No1) (HMR_2063_REVNo1)
   8.6806e-07 prot_P05164 [extracellular] + pmet_HMR_2063_REV [endoplasmic reticulum] -> 2-hydroxyestrone [endoplasmic reticulum] + H2O2 [endoplasmic reticulum]
   Genes: MPO

414. (reversible) (No2) (HMR_2063_REVNo2)
   8.0283e-06 prot_P07202 [extracellular] + pmet_HMR_2063_REV [endoplasmic reticulum] -> 2-hydroxyestrone [endoplasmic reticulum] + H2O2 [endoplasmic reticulum]
   Genes: TPO

415. (reversible) (No3) (HMR_2063_REVNo3)
   1.3275e-08 prot_P30041 [extracellular] + pmet_HMR_2063_REV [endoplasmic reticulum] -> 2-hydroxyestrone [endoplasmic reticulum] + H2O2 [endoplasmic reticulum]
   Genes: PRDX6

416. (reversible) (No4) (HMR_2063_REVNo4)
   2.0425e-05 prot_P11678 [extracellular] + pmet_HMR_2063_REV [endoplasmic reticulum] -> 2-hydroxyestrone [endoplasmic reticulum] + H2O2 [endoplasmic reticulum]
   Genes: EPX

417. (reversible) (No5) (HMR_2063_REVNo5)
   2.0425e-05 prot_P22079 [extracellular] + pmet_HMR_2063_REV [endoplasmic reticulum] -> 2-hydroxyestrone [endoplasmic reticulum] + H2O2 [endoplasmic reticulum]
   Genes: LPO

418. (No2) (HMR_2063No2)
   8.0283e-06 prot_P07202 [extracellular] + pmet_HMR_2063 [endoplasmic reticulum] -> estrone-2,3-semiquinone [endoplasmic reticulum] + 2 H+ [endoplasmic reticulum] + H2O [endoplasmic reticulum]
   Genes: TPO

419. (No3) (HMR_2063No3)
   2.9026e-07 prot_P30041 [extracellular] + pmet_HMR_2063 [endoplasmic reticulum] -> estrone-2,3-semiquinone [endoplasmic reticulum] + 2 H+ [endoplasmic reticulum] + H2O [endoplasmic reticulum]
   Genes: PRDX6

420. (No4) (HMR_2063No4)
   4.5314e-05 prot_P11678 [extracellular] + pmet_HMR_2063 [endoplasmic reticulum] -> estrone-2,3-semiquinone [endoplasmic reticulum] + 2 H+ [endoplasmic reticulum] + H2O [endoplasmic reticulum]
   Genes: EPX

421. (No5) (HMR_2063No5)
   4.5314e-05 prot_P22079 [extracellular] + pmet_HMR_2063 [endoplasmic reticulum] -> estrone-2,3-semiquinone [endoplasmic reticulum] + 2 H+ [endoplasmic reticulum] + H2O [endoplasmic reticulum]
   Genes: LPO

422. (reversible) (No2) (HMR_2059_REVNo2)
   0.00028058 prot_Q8WZ04 [extracellular] + pmet_HMR_2059_REV [endoplasmic reticulum] -> 2-hydroxyestrone [endoplasmic reticulum] + SAM [endoplasmic reticulum]
   Genes: LRRC51

423. (No2) (HMR_2059No2)
   0.00028058 prot_Q8WZ04 [extracellular] + pmet_HMR_2059 [endoplasmic reticulum] -> 2-methoxyestrone [endoplasmic reticulum] + H+ [endoplasmic reticulum] + SAH [endoplasmic reticulum]
   Genes: LRRC51

424. (arm) (arm_HMR_2068)
   2-hydroxyestrone-1-S-glutathione -> pmet_HMR_2068  (cytosol)
   Genes: MGST1 or GSTO2 or GSTP1 or MGST2 or GSTT2 or GSTZ1 or GSTT2B or GSTM1 or GSTM5 or GSTM3 or MGST3 or GSTO1 or HPGDS or GSTM4 or GSTA4 or GSTA3 or GSTA5 or GSTK1 or GSTM2 or GSTA1 or GSTA2

425. (No1) (HMR_2068No1)
   2.8935e-08 prot_P10620 [extracellular] + pmet_HMR_2068 [cytosol] -> estrone-2,3-quinone [cytosol] + GSH [cytosol]
   Genes: MGST1

426. (reversible) (arm) (arm_HMR_2068_REV)
   estrone-2,3-quinone + GSH -> pmet_HMR_2068_REV  (cytosol)
   Genes: MGST1 or GSTO2 or GSTP1 or MGST2 or GSTT2 or GSTZ1 or GSTT2B or GSTM1 or GSTM5 or GSTM3 or MGST3 or GSTO1 or HPGDS or GSTM4 or GSTA4 or GSTA3 or GSTA5 or GSTK1 or GSTM2 or GSTA1 or GSTA2

427. (reversible) (No1) (HMR_2068_REVNo1)
   2.0276e-07 prot_P10620 [extracellular] + pmet_HMR_2068_REV [cytosol] -> 2-hydroxyestrone-1-S-glutathione [cytosol]
   Genes: MGST1

428. (reversible) (No2) (HMR_2068_REVNo2)
   2.0276e-07 prot_Q9H4Y5 [extracellular] + pmet_HMR_2068_REV [cytosol] -> 2-hydroxyestrone-1-S-glutathione [cytosol]
   Genes: GSTO2

429. (reversible) (No3) (HMR_2068_REVNo3)
   2.0276e-07 prot_P09211 [extracellular] + pmet_HMR_2068_REV [cytosol] -> 2-hydroxyestrone-1-S-glutathione [cytosol]
   Genes: GSTP1

430. (reversible) (No4) (HMR_2068_REVNo4)
   2.0276e-07 prot_Q99735 [extracellular] + pmet_HMR_2068_REV [cytosol] -> 2-hydroxyestrone-1-S-glutathione [cytosol]
   Genes: MGST2

431. (reversible) (No5) (HMR_2068_REVNo5)
   2.0276e-07 prot_O43708 [extracellular] + pmet_HMR_2068_REV [cytosol] -> 2-hydroxyestrone-1-S-glutathione [cytosol]
   Genes: GSTZ1

432. (reversible) (No6) (HMR_2068_REVNo6)
   2.0276e-07 prot_P0CG30 [extracellular] + pmet_HMR_2068_REV [cytosol] -> 2-hydroxyestrone-1-S-glutathione [cytosol]
   Genes: GSTT2B

433. (reversible) (No7) (HMR_2068_REVNo7)
   2.0276e-07 prot_P09488 [extracellular] + pmet_HMR_2068_REV [cytosol] -> 2-hydroxyestrone-1-S-glutathione [cytosol]
   Genes: GSTM1

434. (reversible) (No8) (HMR_2068_REVNo8)
   2.0276e-07 prot_P46439 [extracellular] + pmet_HMR_2068_REV [cytosol] -> 2-hydroxyestrone-1-S-glutathione [cytosol]
   Genes: GSTM5

435. (reversible) (No9) (HMR_2068_REVNo9)
   2.0276e-07 prot_P21266 [extracellular] + pmet_HMR_2068_REV [cytosol] -> 2-hydroxyestrone-1-S-glutathione [cytosol]
   Genes: GSTM3

436. (reversible) (No10) (HMR_2068_REVNo10)
   2.0276e-07 prot_O14880 [extracellular] + pmet_HMR_2068_REV [cytosol] -> 2-hydroxyestrone-1-S-glutathione [cytosol]
   Genes: MGST3

437. (reversible) (No11) (HMR_2068_REVNo11)
   2.0276e-07 prot_P78417 [extracellular] + pmet_HMR_2068_REV [cytosol] -> 2-hydroxyestrone-1-S-glutathione [cytosol]
   Genes: GSTO1

438. (reversible) (No12) (HMR_2068_REVNo12)
   2.0276e-07 prot_O60760 [extracellular] + pmet_HMR_2068_REV [cytosol] -> 2-hydroxyestrone-1-S-glutathione [cytosol]
   Genes: HPGDS

439. (reversible) (No13) (HMR_2068_REVNo13)
   2.0276e-07 prot_Q03013 [extracellular] + pmet_HMR_2068_REV [cytosol] -> 2-hydroxyestrone-1-S-glutathione [cytosol]
   Genes: GSTM4

440. (reversible) (No14) (HMR_2068_REVNo14)
   2.0276e-07 prot_O15217 [extracellular] + pmet_HMR_2068_REV [cytosol] -> 2-hydroxyestrone-1-S-glutathione [cytosol]
   Genes: GSTA4

441. (reversible) (No15) (HMR_2068_REVNo15)
   2.0276e-07 prot_Q16772 [extracellular] + pmet_HMR_2068_REV [cytosol] -> 2-hydroxyestrone-1-S-glutathione [cytosol]
   Genes: GSTA3

442. (reversible) (No16) (HMR_2068_REVNo16)
   2.0276e-07 prot_Q7RTV2 [extracellular] + pmet_HMR_2068_REV [cytosol] -> 2-hydroxyestrone-1-S-glutathione [cytosol]
   Genes: GSTA5

443. (reversible) (No17) (HMR_2068_REVNo17)
   2.0276e-07 prot_Q9Y2Q3 [extracellular] + pmet_HMR_2068_REV [cytosol] -> 2-hydroxyestrone-1-S-glutathione [cytosol]
   Genes: GSTK1

444. (reversible) (No18) (HMR_2068_REVNo18)
   2.0276e-07 prot_P28161 [extracellular] + pmet_HMR_2068_REV [cytosol] -> 2-hydroxyestrone-1-S-glutathione [cytosol]
   Genes: GSTM2

445. (reversible) (No19) (HMR_2068_REVNo19)
   2.0276e-07 prot_P08263 [extracellular] + pmet_HMR_2068_REV [cytosol] -> 2-hydroxyestrone-1-S-glutathione [cytosol]
   Genes: GSTA1

446. (reversible) (No20) (HMR_2068_REVNo20)
   2.0276e-07 prot_P09210 [extracellular] + pmet_HMR_2068_REV [cytosol] -> 2-hydroxyestrone-1-S-glutathione [cytosol]
   Genes: GSTA2

447. (reversible) (arm) (arm_HMR_2072_REV)
   estrone-2,3-quinone + GSH -> pmet_HMR_2072_REV  (cytosol)
   Genes: MGST1 or GSTO2 or GSTP1 or MGST2 or GSTT2 or GSTZ1 or GSTT2B or GSTM1 or GSTM5 or GSTM3 or MGST3 or GSTO1 or HPGDS or GSTM4 or GSTA4 or GSTA3 or GSTA5 or GSTK1 or GSTM2 or GSTA1 or GSTA2

448. (reversible) (No1) (HMR_2072_REVNo1)
   2.0276e-07 prot_P10620 [extracellular] + pmet_HMR_2072_REV [cytosol] -> 2-hydroxyestrone-4-S-glutathione [cytosol]
   Genes: MGST1

449. (arm) (arm_HMR_2072)
   2-hydroxyestrone-4-S-glutathione -> pmet_HMR_2072  (cytosol)
   Genes: MGST1 or GSTO2 or GSTP1 or MGST2 or GSTT2 or GSTZ1 or GSTT2B or GSTM1 or GSTM5 or GSTM3 or MGST3 or GSTO1 or HPGDS or GSTM4 or GSTA4 or GSTA3 or GSTA5 or GSTK1 or GSTM2 or GSTA1 or GSTA2

450. (No1) (HMR_2072No1)
   2.8935e-08 prot_P10620 [extracellular] + pmet_HMR_2072 [cytosol] -> estrone-2,3-quinone [cytosol] + GSH [cytosol]
   Genes: MGST1

451. (arm) (arm_HMR_2095)
   17beta-estradiol-3,4-quinone + GSH -> pmet_HMR_2095  (cytosol)
   Genes: MGST1 or GSTO2 or GSTP1 or MGST2 or GSTT2 or GSTZ1 or GSTT2B or GSTM1 or GSTM5 or GSTM3 or MGST3 or GSTO1 or HPGDS or GSTM4 or GSTA4 or GSTA3 or GSTA5 or GSTK1 or GSTM2 or GSTA1 or GSTA2

452. (No1) (HMR_2095No1)
   2.0276e-07 prot_P10620 [extracellular] + pmet_HMR_2095 [cytosol] -> 4-hydroxy-17beta-estradiol-2-S-glutathione [cytosol]
   Genes: MGST1

453. (reversible) (arm) (arm_HMR_2095_REV)
   4-hydroxy-17beta-estradiol-2-S-glutathione -> pmet_HMR_2095_REV  (cytosol)
   Genes: MGST1 or GSTO2 or GSTP1 or MGST2 or GSTT2 or GSTZ1 or GSTT2B or GSTM1 or GSTM5 or GSTM3 or MGST3 or GSTO1 or HPGDS or GSTM4 or GSTA4 or GSTA3 or GSTA5 or GSTK1 or GSTM2 or GSTA1 or GSTA2

454. (reversible) (No1) (HMR_2095_REVNo1)
   2.8935e-08 prot_P10620 [extracellular] + pmet_HMR_2095_REV [cytosol] -> 17beta-estradiol-3,4-quinone [cytosol] + GSH [cytosol]
   Genes: MGST1

455. (arm) (arm_HMR_2106)
   17beta-estradiol-2,3-quinone + GSH -> pmet_HMR_2106  (cytosol)
   Genes: MGST1 or GSTO2 or GSTP1 or MGST2 or GSTT2 or GSTZ1 or GSTT2B or GSTM1 or GSTM5 or GSTM3 or MGST3 or GSTO1 or HPGDS or GSTM4 or GSTA4 or GSTA3 or GSTA5 or GSTK1 or GSTM2 or GSTA1 or GSTA2

456. (No1) (HMR_2106No1)
   2.0276e-07 prot_P10620 [extracellular] + pmet_HMR_2106 [cytosol] -> 2-hydroxy-17beta-estradiol-4-S-glutathione [cytosol]
   Genes: MGST1

457. (reversible) (arm) (arm_HMR_2106_REV)
   2-hydroxy-17beta-estradiol-4-S-glutathione -> pmet_HMR_2106_REV  (cytosol)
   Genes: MGST1 or GSTO2 or GSTP1 or MGST2 or GSTT2 or GSTZ1 or GSTT2B or GSTM1 or GSTM5 or GSTM3 or MGST3 or GSTO1 or HPGDS or GSTM4 or GSTA4 or GSTA3 or GSTA5 or GSTK1 or GSTM2 or GSTA1 or GSTA2

458. (reversible) (No1) (HMR_2106_REVNo1)
   2.8935e-08 prot_P10620 [extracellular] + pmet_HMR_2106_REV [cytosol] -> 17beta-estradiol-2,3-quinone [cytosol] + GSH [cytosol]
   Genes: MGST1

459. (arm) (arm_HMR_2110)
   17beta-estradiol-2,3-quinone + GSH -> pmet_HMR_2110  (cytosol)
   Genes: MGST1 or GSTO2 or GSTP1 or MGST2 or GSTT2 or GSTZ1 or GSTT2B or GSTM1 or GSTM5 or GSTM3 or MGST3 or GSTO1 or HPGDS or GSTM4 or GSTA4 or GSTA3 or GSTA5 or GSTK1 or GSTM2 or GSTA1 or GSTA2

460. (No1) (HMR_2110No1)
   2.0276e-07 prot_P10620 [extracellular] + pmet_HMR_2110 [cytosol] -> 2-hydroxy-17beta-estradiol-1-S-glutathione [cytosol]
   Genes: MGST1

461. (reversible) (arm) (arm_HMR_2110_REV)
   2-hydroxy-17beta-estradiol-1-S-glutathione -> pmet_HMR_2110_REV  (cytosol)
   Genes: MGST1 or GSTO2 or GSTP1 or MGST2 or GSTT2 or GSTZ1 or GSTT2B or GSTM1 or GSTM5 or GSTM3 or MGST3 or GSTO1 or HPGDS or GSTM4 or GSTA4 or GSTA3 or GSTA5 or GSTK1 or GSTM2 or GSTA1 or GSTA2

462. (reversible) (No1) (HMR_2110_REVNo1)
   2.8935e-08 prot_P10620 [extracellular] + pmet_HMR_2110_REV [cytosol] -> 17beta-estradiol-2,3-quinone [cytosol] + GSH [cytosol]
   Genes: MGST1

463. (reversible) (arm) (arm_HMR_2083_REV)
   estrone-3,4-quinone + GSH -> pmet_HMR_2083_REV  (cytosol)
   Genes: MGST1 or GSTO2 or GSTP1 or MGST2 or GSTT2 or GSTZ1 or GSTT2B or GSTM1 or GSTM5 or GSTM3 or MGST3 or GSTO1 or HPGDS or GSTM4 or GSTA4 or GSTA3 or GSTA5 or GSTK1 or GSTM2 or GSTA1 or GSTA2

464. (reversible) (No1) (HMR_2083_REVNo1)
   2.0276e-07 prot_P10620 [extracellular] + pmet_HMR_2083_REV [cytosol] -> 4-hydroxyestrone-2-S-glutathione [cytosol]
   Genes: MGST1

465. (arm) (arm_HMR_2083)
   4-hydroxyestrone-2-S-glutathione -> pmet_HMR_2083  (cytosol)
   Genes: MGST1 or GSTO2 or GSTP1 or MGST2 or GSTT2 or GSTZ1 or GSTT2B or GSTM1 or GSTM5 or GSTM3 or MGST3 or GSTO1 or HPGDS or GSTM4 or GSTA4 or GSTA3 or GSTA5 or GSTK1 or GSTM2 or GSTA1 or GSTA2

466. (No1) (HMR_2083No1)
   2.8935e-08 prot_P10620 [extracellular] + pmet_HMR_2083 [cytosol] -> estrone-3,4-quinone [cytosol] + GSH [cytosol]
   Genes: MGST1

467. (No2) (HMR_2083No2)
   2.8935e-08 prot_Q9H4Y5 [extracellular] + pmet_HMR_2083 [cytosol] -> estrone-3,4-quinone [cytosol] + GSH [cytosol]
   Genes: GSTO2

468. (No3) (HMR_2083No3)
   2.8935e-08 prot_P09211 [extracellular] + pmet_HMR_2083 [cytosol] -> estrone-3,4-quinone [cytosol] + GSH [cytosol]
   Genes: GSTP1

469. (No4) (HMR_2083No4)
   2.8935e-08 prot_Q99735 [extracellular] + pmet_HMR_2083 [cytosol] -> estrone-3,4-quinone [cytosol] + GSH [cytosol]
   Genes: MGST2

470. (No5) (HMR_2083No5)
   2.8935e-08 prot_O43708 [extracellular] + pmet_HMR_2083 [cytosol] -> estrone-3,4-quinone [cytosol] + GSH [cytosol]
   Genes: GSTZ1

471. (No6) (HMR_2083No6)
   2.8935e-08 prot_P0CG30 [extracellular] + pmet_HMR_2083 [cytosol] -> estrone-3,4-quinone [cytosol] + GSH [cytosol]
   Genes: GSTT2B

472. (No7) (HMR_2083No7)
   2.8935e-08 prot_P09488 [extracellular] + pmet_HMR_2083 [cytosol] -> estrone-3,4-quinone [cytosol] + GSH [cytosol]
   Genes: GSTM1

473. (No8) (HMR_2083No8)
   2.8935e-08 prot_P46439 [extracellular] + pmet_HMR_2083 [cytosol] -> estrone-3,4-quinone [cytosol] + GSH [cytosol]
   Genes: GSTM5

474. (No9) (HMR_2083No9)
   2.8935e-08 prot_P21266 [extracellular] + pmet_HMR_2083 [cytosol] -> estrone-3,4-quinone [cytosol] + GSH [cytosol]
   Genes: GSTM3

475. (No10) (HMR_2083No10)
   2.8935e-08 prot_O14880 [extracellular] + pmet_HMR_2083 [cytosol] -> estrone-3,4-quinone [cytosol] + GSH [cytosol]
   Genes: MGST3

476. (No11) (HMR_2083No11)
   2.8935e-08 prot_P78417 [extracellular] + pmet_HMR_2083 [cytosol] -> estrone-3,4-quinone [cytosol] + GSH [cytosol]
   Genes: GSTO1

477. (No12) (HMR_2083No12)
   2.8935e-08 prot_O60760 [extracellular] + pmet_HMR_2083 [cytosol] -> estrone-3,4-quinone [cytosol] + GSH [cytosol]
   Genes: HPGDS

478. (No13) (HMR_2083No13)
   2.8935e-08 prot_Q03013 [extracellular] + pmet_HMR_2083 [cytosol] -> estrone-3,4-quinone [cytosol] + GSH [cytosol]
   Genes: GSTM4

479. (No14) (HMR_2083No14)
   2.8935e-08 prot_O15217 [extracellular] + pmet_HMR_2083 [cytosol] -> estrone-3,4-quinone [cytosol] + GSH [cytosol]
   Genes: GSTA4

480. (No15) (HMR_2083No15)
   2.8935e-08 prot_Q16772 [extracellular] + pmet_HMR_2083 [cytosol] -> estrone-3,4-quinone [cytosol] + GSH [cytosol]
   Genes: GSTA3

481. (No16) (HMR_2083No16)
   2.8935e-08 prot_Q7RTV2 [extracellular] + pmet_HMR_2083 [cytosol] -> estrone-3,4-quinone [cytosol] + GSH [cytosol]
   Genes: GSTA5

482. (No17) (HMR_2083No17)
   2.8935e-08 prot_Q9Y2Q3 [extracellular] + pmet_HMR_2083 [cytosol] -> estrone-3,4-quinone [cytosol] + GSH [cytosol]
   Genes: GSTK1

483. (No18) (HMR_2083No18)
   2.8935e-08 prot_P28161 [extracellular] + pmet_HMR_2083 [cytosol] -> estrone-3,4-quinone [cytosol] + GSH [cytosol]
   Genes: GSTM2

484. (No19) (HMR_2083No19)
   2.8935e-08 prot_P08263 [extracellular] + pmet_HMR_2083 [cytosol] -> estrone-3,4-quinone [cytosol] + GSH [cytosol]
   Genes: GSTA1

485. (No20) (HMR_2083No20)
   2.8935e-08 prot_P09210 [extracellular] + pmet_HMR_2083 [cytosol] -> estrone-3,4-quinone [cytosol] + GSH [cytosol]
   Genes: GSTA2

486. (reversible) (No2) (HMR_2083_REVNo2)
   2.0276e-07 prot_Q9H4Y5 [extracellular] + pmet_HMR_2083_REV [cytosol] -> 4-hydroxyestrone-2-S-glutathione [cytosol]
   Genes: GSTO2

487. (reversible) (No3) (HMR_2083_REVNo3)
   2.0276e-07 prot_P09211 [extracellular] + pmet_HMR_2083_REV [cytosol] -> 4-hydroxyestrone-2-S-glutathione [cytosol]
   Genes: GSTP1

488. (reversible) (No4) (HMR_2083_REVNo4)
   2.0276e-07 prot_Q99735 [extracellular] + pmet_HMR_2083_REV [cytosol] -> 4-hydroxyestrone-2-S-glutathione [cytosol]
   Genes: MGST2

489. (reversible) (No5) (HMR_2083_REVNo5)
   2.0276e-07 prot_O43708 [extracellular] + pmet_HMR_2083_REV [cytosol] -> 4-hydroxyestrone-2-S-glutathione [cytosol]
   Genes: GSTZ1

490. (reversible) (No6) (HMR_2083_REVNo6)
   2.0276e-07 prot_P0CG30 [extracellular] + pmet_HMR_2083_REV [cytosol] -> 4-hydroxyestrone-2-S-glutathione [cytosol]
   Genes: GSTT2B

491. (reversible) (No7) (HMR_2083_REVNo7)
   2.0276e-07 prot_P09488 [extracellular] + pmet_HMR_2083_REV [cytosol] -> 4-hydroxyestrone-2-S-glutathione [cytosol]
   Genes: GSTM1

492. (reversible) (No8) (HMR_2083_REVNo8)
   2.0276e-07 prot_P46439 [extracellular] + pmet_HMR_2083_REV [cytosol] -> 4-hydroxyestrone-2-S-glutathione [cytosol]
   Genes: GSTM5

493. (reversible) (No9) (HMR_2083_REVNo9)
   2.0276e-07 prot_P21266 [extracellular] + pmet_HMR_2083_REV [cytosol] -> 4-hydroxyestrone-2-S-glutathione [cytosol]
   Genes: GSTM3

494. (reversible) (No10) (HMR_2083_REVNo10)
   2.0276e-07 prot_O14880 [extracellular] + pmet_HMR_2083_REV [cytosol] -> 4-hydroxyestrone-2-S-glutathione [cytosol]
   Genes: MGST3

495. (reversible) (No11) (HMR_2083_REVNo11)
   2.0276e-07 prot_P78417 [extracellular] + pmet_HMR_2083_REV [cytosol] -> 4-hydroxyestrone-2-S-glutathione [cytosol]
   Genes: GSTO1

496. (reversible) (No12) (HMR_2083_REVNo12)
   2.0276e-07 prot_O60760 [extracellular] + pmet_HMR_2083_REV [cytosol] -> 4-hydroxyestrone-2-S-glutathione [cytosol]
   Genes: HPGDS

497. (reversible) (No13) (HMR_2083_REVNo13)
   2.0276e-07 prot_Q03013 [extracellular] + pmet_HMR_2083_REV [cytosol] -> 4-hydroxyestrone-2-S-glutathione [cytosol]
   Genes: GSTM4

498. (reversible) (No14) (HMR_2083_REVNo14)
   2.0276e-07 prot_O15217 [extracellular] + pmet_HMR_2083_REV [cytosol] -> 4-hydroxyestrone-2-S-glutathione [cytosol]
   Genes: GSTA4

499. (reversible) (No15) (HMR_2083_REVNo15)
   2.0276e-07 prot_Q16772 [extracellular] + pmet_HMR_2083_REV [cytosol] -> 4-hydroxyestrone-2-S-glutathione [cytosol]
   Genes: GSTA3

500. (reversible) (No16) (HMR_2083_REVNo16)
   2.0276e-07 prot_Q7RTV2 [extracellular] + pmet_HMR_2083_REV [cytosol] -> 4-hydroxyestrone-2-S-glutathione [cytosol]
   Genes: GSTA5

501. (reversible) (No17) (HMR_2083_REVNo17)
   2.0276e-07 prot_Q9Y2Q3 [extracellular] + pmet_HMR_2083_REV [cytosol] -> 4-hydroxyestrone-2-S-glutathione [cytosol]
   Genes: GSTK1

502. (reversible) (No18) (HMR_2083_REVNo18)
   2.0276e-07 prot_P28161 [extracellular] + pmet_HMR_2083_REV [cytosol] -> 4-hydroxyestrone-2-S-glutathione [cytosol]
   Genes: GSTM2

503. (reversible) (No19) (HMR_2083_REVNo19)
   2.0276e-07 prot_P08263 [extracellular] + pmet_HMR_2083_REV [cytosol] -> 4-hydroxyestrone-2-S-glutathione [cytosol]
   Genes: GSTA1

504. (reversible) (No20) (HMR_2083_REVNo20)
   2.0276e-07 prot_P09210 [extracellular] + pmet_HMR_2083_REV [cytosol] -> 4-hydroxyestrone-2-S-glutathione [cytosol]
   Genes: GSTA2

505. (reversible) (No2) (HMR_2110_REVNo2)
   2.8935e-08 prot_Q9H4Y5 [extracellular] + pmet_HMR_2110_REV [cytosol] -> 17beta-estradiol-2,3-quinone [cytosol] + GSH [cytosol]
   Genes: GSTO2

506. (reversible) (No3) (HMR_2110_REVNo3)
   2.8935e-08 prot_P09211 [extracellular] + pmet_HMR_2110_REV [cytosol] -> 17beta-estradiol-2,3-quinone [cytosol] + GSH [cytosol]
   Genes: GSTP1

507. (reversible) (No4) (HMR_2110_REVNo4)
   2.8935e-08 prot_Q99735 [extracellular] + pmet_HMR_2110_REV [cytosol] -> 17beta-estradiol-2,3-quinone [cytosol] + GSH [cytosol]
   Genes: MGST2

508. (reversible) (No5) (HMR_2110_REVNo5)
   2.8935e-08 prot_O43708 [extracellular] + pmet_HMR_2110_REV [cytosol] -> 17beta-estradiol-2,3-quinone [cytosol] + GSH [cytosol]
   Genes: GSTZ1

509. (reversible) (No6) (HMR_2110_REVNo6)
   2.8935e-08 prot_P0CG30 [extracellular] + pmet_HMR_2110_REV [cytosol] -> 17beta-estradiol-2,3-quinone [cytosol] + GSH [cytosol]
   Genes: GSTT2B

510. (reversible) (No7) (HMR_2110_REVNo7)
   2.8935e-08 prot_P09488 [extracellular] + pmet_HMR_2110_REV [cytosol] -> 17beta-estradiol-2,3-quinone [cytosol] + GSH [cytosol]
   Genes: GSTM1

511. (reversible) (No8) (HMR_2110_REVNo8)
   2.8935e-08 prot_P46439 [extracellular] + pmet_HMR_2110_REV [cytosol] -> 17beta-estradiol-2,3-quinone [cytosol] + GSH [cytosol]
   Genes: GSTM5

512. (reversible) (No9) (HMR_2110_REVNo9)
   2.8935e-08 prot_P21266 [extracellular] + pmet_HMR_2110_REV [cytosol] -> 17beta-estradiol-2,3-quinone [cytosol] + GSH [cytosol]
   Genes: GSTM3

513. (reversible) (No10) (HMR_2110_REVNo10)
   2.8935e-08 prot_O14880 [extracellular] + pmet_HMR_2110_REV [cytosol] -> 17beta-estradiol-2,3-quinone [cytosol] + GSH [cytosol]
   Genes: MGST3

514. (reversible) (No11) (HMR_2110_REVNo11)
   2.8935e-08 prot_P78417 [extracellular] + pmet_HMR_2110_REV [cytosol] -> 17beta-estradiol-2,3-quinone [cytosol] + GSH [cytosol]
   Genes: GSTO1

515. (reversible) (No12) (HMR_2110_REVNo12)
   2.8935e-08 prot_O60760 [extracellular] + pmet_HMR_2110_REV [cytosol] -> 17beta-estradiol-2,3-quinone [cytosol] + GSH [cytosol]
   Genes: HPGDS

516. (reversible) (No13) (HMR_2110_REVNo13)
   2.8935e-08 prot_Q03013 [extracellular] + pmet_HMR_2110_REV [cytosol] -> 17beta-estradiol-2,3-quinone [cytosol] + GSH [cytosol]
   Genes: GSTM4

517. (reversible) (No14) (HMR_2110_REVNo14)
   2.8935e-08 prot_O15217 [extracellular] + pmet_HMR_2110_REV [cytosol] -> 17beta-estradiol-2,3-quinone [cytosol] + GSH [cytosol]
   Genes: GSTA4

518. (reversible) (No15) (HMR_2110_REVNo15)
   2.8935e-08 prot_Q16772 [extracellular] + pmet_HMR_2110_REV [cytosol] -> 17beta-estradiol-2,3-quinone [cytosol] + GSH [cytosol]
   Genes: GSTA3

519. (reversible) (No16) (HMR_2110_REVNo16)
   2.8935e-08 prot_Q7RTV2 [extracellular] + pmet_HMR_2110_REV [cytosol] -> 17beta-estradiol-2,3-quinone [cytosol] + GSH [cytosol]
   Genes: GSTA5

520. (reversible) (No17) (HMR_2110_REVNo17)
   2.8935e-08 prot_Q9Y2Q3 [extracellular] + pmet_HMR_2110_REV [cytosol] -> 17beta-estradiol-2,3-quinone [cytosol] + GSH [cytosol]
   Genes: GSTK1

521. (reversible) (No18) (HMR_2110_REVNo18)
   2.8935e-08 prot_P28161 [extracellular] + pmet_HMR_2110_REV [cytosol] -> 17beta-estradiol-2,3-quinone [cytosol] + GSH [cytosol]
   Genes: GSTM2

522. (reversible) (No19) (HMR_2110_REVNo19)
   2.8935e-08 prot_P08263 [extracellular] + pmet_HMR_2110_REV [cytosol] -> 17beta-estradiol-2,3-quinone [cytosol] + GSH [cytosol]
   Genes: GSTA1

523. (reversible) (No20) (HMR_2110_REVNo20)
   2.8935e-08 prot_P09210 [extracellular] + pmet_HMR_2110_REV [cytosol] -> 17beta-estradiol-2,3-quinone [cytosol] + GSH [cytosol]
   Genes: GSTA2

524. (No2) (HMR_2110No2)
   2.0276e-07 prot_Q9H4Y5 [extracellular] + pmet_HMR_2110 [cytosol] -> 2-hydroxy-17beta-estradiol-1-S-glutathione [cytosol]
   Genes: GSTO2

525. (No3) (HMR_2110No3)
   2.0276e-07 prot_P09211 [extracellular] + pmet_HMR_2110 [cytosol] -> 2-hydroxy-17beta-estradiol-1-S-glutathione [cytosol]
   Genes: GSTP1

526. (No4) (HMR_2110No4)
   2.0276e-07 prot_Q99735 [extracellular] + pmet_HMR_2110 [cytosol] -> 2-hydroxy-17beta-estradiol-1-S-glutathione [cytosol]
   Genes: MGST2

527. (No5) (HMR_2110No5)
   2.0276e-07 prot_O43708 [extracellular] + pmet_HMR_2110 [cytosol] -> 2-hydroxy-17beta-estradiol-1-S-glutathione [cytosol]
   Genes: GSTZ1

528. (No6) (HMR_2110No6)
   2.0276e-07 prot_P0CG30 [extracellular] + pmet_HMR_2110 [cytosol] -> 2-hydroxy-17beta-estradiol-1-S-glutathione [cytosol]
   Genes: GSTT2B

529. (No7) (HMR_2110No7)
   2.0276e-07 prot_P09488 [extracellular] + pmet_HMR_2110 [cytosol] -> 2-hydroxy-17beta-estradiol-1-S-glutathione [cytosol]
   Genes: GSTM1

530. (No8) (HMR_2110No8)
   2.0276e-07 prot_P46439 [extracellular] + pmet_HMR_2110 [cytosol] -> 2-hydroxy-17beta-estradiol-1-S-glutathione [cytosol]
   Genes: GSTM5

531. (No9) (HMR_2110No9)
   2.0276e-07 prot_P21266 [extracellular] + pmet_HMR_2110 [cytosol] -> 2-hydroxy-17beta-estradiol-1-S-glutathione [cytosol]
   Genes: GSTM3

532. (No10) (HMR_2110No10)
   2.0276e-07 prot_O14880 [extracellular] + pmet_HMR_2110 [cytosol] -> 2-hydroxy-17beta-estradiol-1-S-glutathione [cytosol]
   Genes: MGST3

533. (No11) (HMR_2110No11)
   2.0276e-07 prot_P78417 [extracellular] + pmet_HMR_2110 [cytosol] -> 2-hydroxy-17beta-estradiol-1-S-glutathione [cytosol]
   Genes: GSTO1

534. (No12) (HMR_2110No12)
   2.0276e-07 prot_O60760 [extracellular] + pmet_HMR_2110 [cytosol] -> 2-hydroxy-17beta-estradiol-1-S-glutathione [cytosol]
   Genes: HPGDS

535. (No13) (HMR_2110No13)
   2.0276e-07 prot_Q03013 [extracellular] + pmet_HMR_2110 [cytosol] -> 2-hydroxy-17beta-estradiol-1-S-glutathione [cytosol]
   Genes: GSTM4

536. (No14) (HMR_2110No14)
   2.0276e-07 prot_O15217 [extracellular] + pmet_HMR_2110 [cytosol] -> 2-hydroxy-17beta-estradiol-1-S-glutathione [cytosol]
   Genes: GSTA4

537. (No15) (HMR_2110No15)
   2.0276e-07 prot_Q16772 [extracellular] + pmet_HMR_2110 [cytosol] -> 2-hydroxy-17beta-estradiol-1-S-glutathione [cytosol]
   Genes: GSTA3

538. (No16) (HMR_2110No16)
   2.0276e-07 prot_Q7RTV2 [extracellular] + pmet_HMR_2110 [cytosol] -> 2-hydroxy-17beta-estradiol-1-S-glutathione [cytosol]
   Genes: GSTA5

539. (No17) (HMR_2110No17)
   2.0276e-07 prot_Q9Y2Q3 [extracellular] + pmet_HMR_2110 [cytosol] -> 2-hydroxy-17beta-estradiol-1-S-glutathione [cytosol]
   Genes: GSTK1

540. (No18) (HMR_2110No18)
   2.0276e-07 prot_P28161 [extracellular] + pmet_HMR_2110 [cytosol] -> 2-hydroxy-17beta-estradiol-1-S-glutathione [cytosol]
   Genes: GSTM2

541. (No19) (HMR_2110No19)
   2.0276e-07 prot_P08263 [extracellular] + pmet_HMR_2110 [cytosol] -> 2-hydroxy-17beta-estradiol-1-S-glutathione [cytosol]
   Genes: GSTA1

542. (No20) (HMR_2110No20)
   2.0276e-07 prot_P09210 [extracellular] + pmet_HMR_2110 [cytosol] -> 2-hydroxy-17beta-estradiol-1-S-glutathione [cytosol]
   Genes: GSTA2

543. (reversible) (No2) (HMR_2106_REVNo2)
   2.8935e-08 prot_Q9H4Y5 [extracellular] + pmet_HMR_2106_REV [cytosol] -> 17beta-estradiol-2,3-quinone [cytosol] + GSH [cytosol]
   Genes: GSTO2

544. (reversible) (No3) (HMR_2106_REVNo3)
   2.8935e-08 prot_P09211 [extracellular] + pmet_HMR_2106_REV [cytosol] -> 17beta-estradiol-2,3-quinone [cytosol] + GSH [cytosol]
   Genes: GSTP1

545. (reversible) (No4) (HMR_2106_REVNo4)
   2.8935e-08 prot_Q99735 [extracellular] + pmet_HMR_2106_REV [cytosol] -> 17beta-estradiol-2,3-quinone [cytosol] + GSH [cytosol]
   Genes: MGST2

546. (reversible) (No5) (HMR_2106_REVNo5)
   2.8935e-08 prot_O43708 [extracellular] + pmet_HMR_2106_REV [cytosol] -> 17beta-estradiol-2,3-quinone [cytosol] + GSH [cytosol]
   Genes: GSTZ1

547. (reversible) (No6) (HMR_2106_REVNo6)
   2.8935e-08 prot_P0CG30 [extracellular] + pmet_HMR_2106_REV [cytosol] -> 17beta-estradiol-2,3-quinone [cytosol] + GSH [cytosol]
   Genes: GSTT2B

548. (reversible) (No7) (HMR_2106_REVNo7)
   2.8935e-08 prot_P09488 [extracellular] + pmet_HMR_2106_REV [cytosol] -> 17beta-estradiol-2,3-quinone [cytosol] + GSH [cytosol]
   Genes: GSTM1

549. (reversible) (No8) (HMR_2106_REVNo8)
   2.8935e-08 prot_P46439 [extracellular] + pmet_HMR_2106_REV [cytosol] -> 17beta-estradiol-2,3-quinone [cytosol] + GSH [cytosol]
   Genes: GSTM5

550. (reversible) (No9) (HMR_2106_REVNo9)
   2.8935e-08 prot_P21266 [extracellular] + pmet_HMR_2106_REV [cytosol] -> 17beta-estradiol-2,3-quinone [cytosol] + GSH [cytosol]
   Genes: GSTM3

551. (reversible) (No10) (HMR_2106_REVNo10)
   2.8935e-08 prot_O14880 [extracellular] + pmet_HMR_2106_REV [cytosol] -> 17beta-estradiol-2,3-quinone [cytosol] + GSH [cytosol]
   Genes: MGST3

552. (reversible) (No11) (HMR_2106_REVNo11)
   2.8935e-08 prot_P78417 [extracellular] + pmet_HMR_2106_REV [cytosol] -> 17beta-estradiol-2,3-quinone [cytosol] + GSH [cytosol]
   Genes: GSTO1

553. (reversible) (No12) (HMR_2106_REVNo12)
   2.8935e-08 prot_O60760 [extracellular] + pmet_HMR_2106_REV [cytosol] -> 17beta-estradiol-2,3-quinone [cytosol] + GSH [cytosol]
   Genes: HPGDS

554. (reversible) (No13) (HMR_2106_REVNo13)
   2.8935e-08 prot_Q03013 [extracellular] + pmet_HMR_2106_REV [cytosol] -> 17beta-estradiol-2,3-quinone [cytosol] + GSH [cytosol]
   Genes: GSTM4

555. (reversible) (No14) (HMR_2106_REVNo14)
   2.8935e-08 prot_O15217 [extracellular] + pmet_HMR_2106_REV [cytosol] -> 17beta-estradiol-2,3-quinone [cytosol] + GSH [cytosol]
   Genes: GSTA4

556. (reversible) (No15) (HMR_2106_REVNo15)
   2.8935e-08 prot_Q16772 [extracellular] + pmet_HMR_2106_REV [cytosol] -> 17beta-estradiol-2,3-quinone [cytosol] + GSH [cytosol]
   Genes: GSTA3

557. (reversible) (No16) (HMR_2106_REVNo16)
   2.8935e-08 prot_Q7RTV2 [extracellular] + pmet_HMR_2106_REV [cytosol] -> 17beta-estradiol-2,3-quinone [cytosol] + GSH [cytosol]
   Genes: GSTA5

558. (reversible) (No17) (HMR_2106_REVNo17)
   2.8935e-08 prot_Q9Y2Q3 [extracellular] + pmet_HMR_2106_REV [cytosol] -> 17beta-estradiol-2,3-quinone [cytosol] + GSH [cytosol]
   Genes: GSTK1

559. (reversible) (No18) (HMR_2106_REVNo18)
   2.8935e-08 prot_P28161 [extracellular] + pmet_HMR_2106_REV [cytosol] -> 17beta-estradiol-2,3-quinone [cytosol] + GSH [cytosol]
   Genes: GSTM2